One subsystem of Path2Models BMID000000142604, a genome-scale metabolic model of Halobacillus halophilus (strain ATCC 35676 / DSM 2266 / JCM 20832 / NBRC 102448/ NCIMB 2269): 32 reactions and 30 genes.
The model assigns no subsystems; reactions are grouped by the KEGG pathway of their KEGG reaction, so a group may be only a fragment of its pathway. Arrows are two-way because the pipeline did not curate directions.

- ATP + L-aspartate(1-) <-> 4-phosphonato-L-aspartic acid(2-) + ADP in the intracellular. ATP:L-aspartate 4-phosphotransferase (EC 2.7.2.4), encoded by HBHAL_3090 or HBHAL_3465. KEGG R00480.
- H(+) + 4-phosphonato-L-aspartic acid(2-) + NADPH <-> L-aspartate 4-semialdehyde + NADP(+) + phosphate in the intracellular. L-Aspartate-4-semialdehyde:NADP+ oxidoreductase (phosphorylating) (EC 1.2.1.11), encoded by HBHAL_3089. KEGG R02291.
- H(+) + NADH(2-) + L-aspartate 4-semialdehyde <-> L-homoserine zwitterion + NAD(+) in the intracellular. L-Homoserine:NAD+ oxidoreductase (EC 1.1.1.3), encoded by HBHAL_4499 or HBHAL_4913. KEGG R01773.
- H(+) + L-aspartate 4-semialdehyde + NADPH <-> L-homoserine zwitterion + NADP(+) in the intracellular. L-homoserine:NADP+ oxidoreductase (EC 1.1.1.3), encoded by HBHAL_4499 or HBHAL_4913. KEGG R01775.
- CoA + O-acetyl-L-homoserine zwitterion <-> acetyl-CoA(4-) + L-homoserine zwitterion in the intracellular. Acetyl-CoA:L-homoserine O-acetyltransferase (EC 2.3.1.31), encoded by HBHAL_4802. KEGG R01776.
- CoA + O-acetyl-L-serine zwitterion <-> acetyl-CoA(4-) + L-serine in the intracellular. acetyl-CoA:L-serine O-acetyltransferase (EC 2.3.1.30), encoded by HBHAL_1108. KEGG R00586.
- 2-aminoacrylic acid + H2O <-> L-serine in the intracellular. L-Serine hydro-lyase (EC 4.3.1.17), encoded by HBHAL_2995 or HBHAL_2996. KEGG R00590.
- H(+) + NADH(2-) + 3-mercaptopyruvate <-> NAD(+) + 3-Mercaptolactate in the intracellular. 3-Mercaptolactate:NAD+ oxidoreductase (EC 1.1.1.27), encoded by HBHAL_3524 or HBHAL_4261. KEGG R03104.
- adenine + 5-S-methyl-5-thio-alpha-D-ribofuranose <-> 5'-S-methyl-5'-thioadenosine + H2O in the intracellular. Methylthioadenosine methylthioribohydrolase (EC 3.2.2.16, 3.2.2.9), encoded by HBHAL_2454 or HBHAL_3605 or HBHAL_5109. KEGG R01401.
- H(+) + spermidine(3+) + 5'-S-methyl-5'-thioadenosine <-> putrescine + S-adenosylmethioninaminium in the intracellular. S-adenosylmethioninamine:putrescine 3-aminopropyltransferase (EC 2.5.1.16), encoded by HBHAL_3775 or HBHAL_4650. KEGG R01920.
- H(+) + S-adenosyl-L-methionine <-> CO(2) + S-adenosylmethioninaminium in the intracellular. S-adenosyl-L-methionine carboxy-lyase [(5-deoxy-5-adenosyl)(3-aminopropyl)methylsulfonium-forming] (EC 4.1.1.50), encoded by HBHAL_3748. KEGG R00178.
- H(+) + 5'-S-methyl-5'-thioadenosine + spermine(4+) <-> spermidine(3+) + S-adenosylmethioninaminium in the intracellular. S-adenosylmethioninamine:spermidine 3-aminopropyltransferase (EC 2.5.1.16, 2.5.1.22), encoded by HBHAL_3775 or HBHAL_4650. KEGG R02869.
- H2O + L-cystathionine dizwitterion <-> homocysteine zwitterion + NH4(+) + pyruvate in the intracellular. L-cystathionine L-homocysteine-lyase (deaminating; pyruvate-forming) (EC 4.4.1.8), encoded by HBHAL_1692 or HBHAL_2023 or HBHAL_3889. KEGG R01286.
- homocysteine zwitterion + (S)-4,5-dihydroxypentane-2,3-dione <-> S-(5-deoxy-D-ribos-5-yl)-L-homocysteine zwitterion in the intracellular. S-(5-deoxy-D-ribos-5-yl)-L-homocysteine homocysteine-lyase [(4S)-4,5-dihydroxypentan-2,3-dione-forming] (EC 4.4.1.21), encoded by HBHAL_2021. KEGG R01291.
- adenine + S-(5-deoxy-D-ribos-5-yl)-L-homocysteine zwitterion <-> S-adenosyl-L-homocysteine + H2O in the intracellular. S-Adenosyl-L-homocysteine homocysteinylribohydrolase (EC 3.2.2.9), encoded by HBHAL_2454 or HBHAL_3605 or HBHAL_5109. KEGG R00194.
- O-succinyl-L-homoserinate(1-) + hydrogen sulfide <-> homocysteine zwitterion + succinate(2-) in the intracellular. O4-succinyl-L-homoserine:hydrogen sulfide S-(3-amino-3-carboxypropyl)transferase (EC 2.5.1.-, 2.5.1.48, 4.2.99.9), encoded by HBHAL_1693. KEGG R01288.
- H(+) + thioredoxin + trioxidosulfanidosulfate(1-) + O-acetyl-L-homoserine zwitterion <-> homocysteine zwitterion + thioredoxin disulfide + acetate + HSO(3)(-) in the intracellular. O-acetyl-L-homoserine acetate-lyase (L-homocysteine forming) (EC 2.5.1.49), encoded by HBHAL_1693 or HBHAL_4801. KEGG R02026.
- acetate + L-cysteine zwitterion <-> O-acetyl-L-serine zwitterion + hydrogen sulfide in the intracellular. O3-acetyl-L-serine:hydrogen-sulfide 2-amino-2-carboxyethyltransferase (EC 2.5.1.47, 2.5.1.49, 2.5.1.65, 4.2.99.8), encoded by HBHAL_1090 or HBHAL_2022 or HBHAL_4822. KEGG R00897.
- H2O + L-cysteine zwitterion <-> H(+) + NH4(+) + pyruvate + hydrogen sulfide in the intracellular. L-Cysteine hydrogen-sulfide-lyase (deaminating; pyruvate-forming) (EC 4.1.99.1, 4.4.1.1, 4.4.1.8), encoded by HBHAL_1692 or HBHAL_2023 or HBHAL_3889. KEGG R00782.
- O-acetyl-L-homoserine zwitterion + hydrogen sulfide <-> homocysteine zwitterion + acetate in the intracellular. O-acetyl-L-homoserine:hydrogen sulfide S-(3-amino-3-carboxypropyl)transferase (EC 2.5.1.49, 4.2.99.10, 4.2.99.8), encoded by HBHAL_4801 or HBHAL_1693. KEGG R01287.
- H(+) + acetate + L-cystathionine dizwitterion <-> L-cysteine zwitterion + O-acetyl-L-homoserine zwitterion in the intracellular. O-Acetyl-L-homoserine succinate-lyase (adding cysteine) (EC 2.5.1.48, 2.5.1.49, 4.2.99.9), encoded by HBHAL_1693. KEGG R03217.
- 2-oxoglutarate + L-cysteine zwitterion <-> 3-mercaptopyruvate + glutamate(1-) in the intracellular. L-cysteine:2-oxoglutarate aminotransferase (EC 2.6.1.1), encoded by HBHAL_3251. KEGG R00896.
- 2-oxoglutarate + L-cysteine zwitterion <-> 3-mercaptopyruvate + L-glutamate in the intracellular. L-Cysteine:2-oxoglutarate aminotransferase (EC 2.6.1.1, 2.6.1.3), encoded by HBHAL_3251. KEGG R00895.
- 4-methylthio-2-oxobutanoate + L-glutamate <-> 2-oxoglutarate + L-methionine zwitterion in the intracellular. R07396 (EC 2.6.1.2, 2.6.1.42, 2.6.1.5, 2.6.1.57, 2.6.1.6, 2.6.1.73), encoded by HBHAL_1330. KEGG R07396.
- 2-oxoglutarate + L-cysteate(1-) <-> 3-sulfonatopyruvate(2-) + L-glutamate in the intracellular. L-cysteate:2-oxoglutarate aminotransferase (EC 2.6.1.1), encoded by HBHAL_3251. KEGG R02433.
- 2-oxoglutarate + 3-sulfino-L-alanine <-> 3-sulfinyl-pyruvate + L-glutamate in the intracellular. 3-sulfino-L-alanine:2-oxoglutarate aminotransferase (EC 2.6.1.-, 2.6.1.1), encoded by HBHAL_3251. KEGG R02619.
- H2O + ATP + L-methionine zwitterion <-> diphosphate(3-) + S-adenosyl-L-methionine + phosphate in the intracellular. ATP:L-methionine S-adenosyltransferase (EC 2.5.1.6), encoded by HBHAL_3853. KEGG R00177.
- H2O + L-methionine zwitterion <-> NH4(+) + 2-oxobutanoate + methanethiol in the intracellular. L-methionine methanethiol-lyase (deaminating;2-oxobutanoate-forming) (EC 4.4.1.11), encoded by HBHAL_4785. KEGG R00654.
- H(+) + H2O + O-succinyl-L-homoserinate(1-) <-> 2 H(+) + NH4(+) + 2-oxobutanoate + succinate(2-) in the intracellular. O-Succinyl-L-homoserine succinate-lyase (deaminating; 2-oxobutanoate-forming) (EC 2.5.1.48, 4.2.99.9), encoded by HBHAL_1693. KEGG R00999.
- H2O + L-cystine zwitterion <-> NH4(+) + pyruvate + 3-disulfanyl-L-alanine zwitterion in the intracellular. L-Cystine L-Cysteine-lyase (deaminating) (EC 4.4.1.1, 4.4.1.8), encoded by HBHAL_1692 or HBHAL_2023 or HBHAL_3889. KEGG R02408.
- H2O + dioxygen + L-methionine zwitterion <-> NH4(+) + hydrogen peroxide + 4-methylthio-2-oxobutanoate in the intracellular. L-Methionine:oxygen oxidoreductase (deaminating) (EC 1.4.3.2), encoded by HBHAL_1330. KEGG R00648.
- H(+) + succinate(2-) + L-cystathionine dizwitterion <-> L-cysteine zwitterion + O-succinyl-L-homoserinate(1-) in the intracellular. O-Succinyl-L-homoserine succinate-lyase (adding cysteine) (EC 2.5.1.48, 4.2.99.9), encoded by HBHAL_1693. KEGG R03260.

Subsystem: Cysteine and methionine metabolism